One subsystem of bin_38 (hariszaf/microbetag), a genome-scale metabolic model of an organism or community that the file does not name: 6 reactions and 6 genes.
The model file names no subsystems; reactions are grouped by the subsystem or pathway that their identifiers have in BiGG, VMH, KEGG or MetaCyc, so a group may be only a fragment of its pathway.

- AMP + Inorganic triphosphate <-> ADP + Diphosphate in the cytosol. Adenylate kinase (Inorganic triphosphate) (EC 2.7.4.3), encoded by bin_38_peg_561.
- CMP + H2O + H+ -> Ammonium + UMP in the cytosol. CMP deaminase (EC 3.5.4.12), encoded by bin_38_peg_2872.
- ATP + Ammonium + UTP -> ADP + CTP + 2 H+ + Phosphate in the cytosol. CTP synthase  NH3 (EC 6.3.4.2), encoded by bin_38_peg_206.
- Deoxyuridine + Phosphate <-> 2-Deoxy-D-ribose 1-phosphate + Uracil in the cytosol. Deoxyuridine phosphorylase, no gene assigned.
- ATP + L-Glutamate + TRNA (Glu) -> AMP + L-Glutamyl-tRNA(Glu) + Diphosphate in the cytosol. Glutamyl-tRNA synthetase, encoded by bin_38_peg_101.
- 5-Methylcytosine + H2O + H+ -> Ammonium + Thymine in the cytosol. 5-Methylcytosine aminohydrolase (EC 3.5.4.1), encoded by bin_38_peg_2301 or bin_38_peg_2656.

Genes: bin_38_peg_561, bin_38_peg_2872, bin_38_peg_206, bin_38_peg_101, bin_38_peg_2301, bin_38_peg_2656

Subsystem: Nucleotide Metabolism